# D-Amino acid metabolism - Haemophilus influenzae KR494 (serotype f)
KEGG pathway hik00470
Organism: Haemophilus influenzae KR494 (serotype f) (Prokaryotes > Bacteria > other Gammaproteobacteria > Haemophilus)
Projected from a reference pathway through KEGG orthologs, so not all of it need apply to this organism.
Class: Metabolism > Metabolism of other amino acids

Reactions:
L-Alanine <=> D-Alanine (R00401, EC 5.1.1.1). Catalysed by alanine racemase: alr (HifGL_001248).
D-Alanine => D-Alanyl-D-alanine. ATP + 2 D-Alanine <=> ADP + Orthophosphate + D-Alanyl-D-alanine (R01150, EC 6.3.2.4). Catalysed by D-alanine-D-alanine ligase: ddl (HifGL_001487).
D-Glutamate => UDP-N-acetylmuramoyl-L-alanyl-D-glutamate. ATP + UDP-N-acetylmuramoyl-L-alanine + D-Glutamate <=> ADP + Orthophosphate + UDP-N-acetylmuramoyl-L-alanyl-D-glutamate (R02783, EC 6.3.2.9). Catalysed by UDP-N-acetylmuramoylalanine--D-glutamate ligase: murD (HifGL_001491).
L-Glutamate <=> D-Glutamate (R00260, EC 5.1.1.3). Catalysed by glutamate racemase: murI (HifGL_001419).
LL-2,6-Diaminoheptanedioate <=> meso-2,6-Diaminoheptanedioate (R02735, EC 5.1.1.7). Catalysed by diaminopimelate epimerase: dapF (HifGL_000183).
meso-2,6-Diaminoheptanedioate => L-Lysine. meso-2,6-Diaminoheptanedioate <=> L-Lysine + CO2 (R00451, EC 4.1.1.20). Catalysed by diaminopimelate decarboxylase: lysA (HifGL_000172).
